One subsystem of blankName (saracardoso/Metabolic_Models), a genome-scale metabolic model of Homo sapiens: 455 reactions and 65 genes (part 1 of 3).

- ocosatetraenoylcarnitine [cytosol] => ocosatetraenoylcarnitine [mitochondria]. Transport into the Mitochondria (Carnitine), encoded by SLC25A20. Closed in the default model.
- H2O + NAD+ + 2(S)-pristanal => 2 H+ + NADH + pristanic acid in the cytosol. Aldehyde Dehydrogenase (Pristanal, NAD), encoded by ALDH3A2. PMID 11591435, 8528251.
- ATP + CoA + pristanic acid => AMP + PPi + Pristanoyl Coenzyme A in the cytosol. Fatty-Acid- Coenzyme A Ligase (EC 6.2.1.3), encoded by SLC27A2. PMID 11591435.
- eicosanoylcarnitine [cytosol] => eicosanoylcarnitine [mitochondria]. Transport into the Mitochondria (Carnitine), encoded by SLC25A20. Closed in the default model.
- L-palmitoylcarnitine [cytosol] => L-palmitoylcarnitine [mitochondria]. C160 Transport into the Mitochondria, encoded by SLC25A20. PMID 14598172. Closed in the default model.
- palmitoleoyl-carnitine [cytosol] <=> palmitoleoyl-carnitine [mitochondria]. C161 Transport into the Mitochondria (EC 2.3.1.21), encoded by SLC25A20.
- stearoylcarnitine [cytosol] <=> stearoylcarnitine [mitochondria]. C180 Transport into the Mitochondria, encoded by SLC25A20. PMID 14598172.
- arachidonyl-carnitine [cytosol] => arachidonyl-carnitine [mitochondria]. Arachidonic Acid Transport into the Mitochondria, encoded by SLC25A20. PMID 14598172. Closed in the default model.
- docosahexaenoylcarnitine [cytosol] <=> docosahexaenoylcarnitine [mitochondria]. C226 Transport into the Mitochondria, no gene assigned. PMID 14598172.
- (7Z,10Z,13Z,16Z,19Z)-docosapentaenoylcarnitine [cytosol] => (7Z,10Z,13Z,16Z,19Z)-docosapentaenoylcarnitine [mitochondria]. Transport into the Mitochondria (Carnitine), encoded by SLC25A20. Closed in the default model.
- (4Z,7Z,10Z,13Z,16Z)-docosapentaenoylcarnitine [cytosol] <=> (4Z,7Z,10Z,13Z,16Z)-docosapentaenoylcarnitine [mitochondria]. Transport into the Mitochondria (Carnitine) (EC 3.5.4.12), encoded by SLC25A20.
- eicosatrienoylcarnitine [cytosol] => eicosatrienoylcarnitine [mitochondria]. Transport into the Mitochondria (Carnitine), encoded by SLC25A20. Closed in the default model.
- 2,6-dimethylheptanoyl-carnitine [cytosol] <=> 2,6-dimethylheptanoyl-carnitine [mitochondria]. Transport of 2, 6 Dimethylheptanoyl Carnitine, Mitochondrial (EC 2.5.1.1), no gene assigned.
- 4,8-dimethylnonanoylcarnitine [cytosol] <=> 4,8-dimethylnonanoylcarnitine [mitochondria]. 4, 8 Dimethylnonanoyl Carnitine Transport, Mitochondrial (EC 2.3.1.21), no gene assigned. PMID 9299016, 9819701.
- (8Z,11Z,14Z,17Z)-eicosatetraenoylcarnitine [cytosol] => (8Z,11Z,14Z,17Z)-eicosatetraenoylcarnitine [mitochondria]. Transport of 8Z,11Z,14Z,17Z-Eicosatetraenoylcarnitine, Mitochondrial, encoded by SLC25A20. Closed in the default model.
- ATP + CoA + elaidate <=> (2E)-octadecenoyl-CoA + AMP + PPi in the cytosol. Fatty-Acid- Coenzyme A Ligase (EC 6.2.1.3), encoded by ACSL1. PMID 15292367.
- (2E)-octadecenoyl-CoA + L-carnitine => (9E)-octadecenoylcarnitine + CoA in the cytosol. Carnitine O-Palmitoyltransferase (EC 2.3.1.21), encoded by CPT1A or CPT1C or CPT1B. Closed in the default model.
- (9E)-octadecenoylcarnitine [cytosol] => (9E)-octadecenoylcarnitine [mitochondria]. Transport of (9E)-Octadecenoylcarnitine, Mitochondrial (EC 2.3.1.21), encoded by SLC25A20. Closed in the default model.
- (9E)-octadecenoylcarnitine + CoA <=> (2E)-octadecenoyl-CoA + L-carnitine in the mitochondria. Carnitine Transferase (EC 2.6.1.1), encoded by CPT2.
- (2E)-octadecenoyl-CoA + 5 CoA + 4 FAD + 5 H2O + 5 NAD+ => 5 acetyl-CoA + 4 FADH2 + 5 H+ + 5 NADH + octanoyl-CoA in the mitochondria. Beta Oxidation Fatty Acid (EC 4.2.1.74), encoded by ACADM or ACADS.
- CoA + 3-Oxo-Cis-8-Tetradecenoyl Coenzyme A <=> acetyl-CoA + Cis-6-Dodecenoyl Coenzyme A in the mitochondria. Acetyl Coenzyme A C-Acyltransferase (EC 2.3.1.16), encoded by HADHA or HADHB or ACAA2. PMID 10407780, 7775433.
- O2 + Cis-6-Dodecenoyl Coenzyme A => H2O2 + trans,cis-lauro-2,6-dienoyl-CoA in the mitochondria. Acyl Coenzyme A Oxidase (EC 1.3.3.6), encoded by ACOX1. PMID 11356164, 7775433.
- 3 CoA + 3 FAD + 3 H2O + 3 NAD+ + octanoyl-CoA => 4 acetyl-CoA + 3 FADH2 + 3 H+ + 3 NADH in the mitochondria. Beta Oxidation of Med/Long Chain Fatty Acid (EC 1.3.99.3), encoded by ACADM or ACADS. PMID 2565344, 3035565.
- NADP+ + octanoyl-CoA <=> (2E)-octenoyl-CoA + H+ + NADPH in the mitochondria. Trans-Oct-2-Enoyl Coenzyme A Reductase (EC 1.3.1.38), encoded by PECR or MECR. PMID 12654921.
- octanoyl-CoA + ubiquinone => (2E)-octenoyl-CoA + ubiquinol in the mitochondria. Acyl-CoA Oxidase (EC 1.3.3.6), encoded by ACOX3 or ACOX1. PMID 17603022, 1774065, 3597357, 6240978, 7876265. Closed in the default model.
- CoA + FAD + H2O + NAD+ + octanoyl-CoA => acetyl-CoA + FADH2 + H+ + hexanoyl-CoA + NADH in the mitochondria. Fatty Acid Beta Oxidation (C8->C6), Mitochondrial, encoded by ACADM and ECHS1 and HADH and ACAA2. PMID 20195903, 20490924, 17143551.
- (2E)-hexenoyl-CoA + H+ + NADPH <=> hexanoyl-CoA + NADP+ in the mitochondria. Trans-Hex-2-Enoyl Coenzyme A Reductase (EC 1.3.1.38), encoded by PECR or MECR. PMID 12654921.
- hexanoyl-CoA + ubiquinone => (2E)-hexenoyl-CoA + ubiquinol in the mitochondria. Acyl-CoA Oxidase (EC 1.3.3.6), encoded by ACOX3 or ACOX1. PMID 17603022, 1774065, 3597357, 6240978, 7876265. Closed in the default model.
- (2E)-hexenoyl-CoA + CoA + H2O + NAD+ => acetyl-CoA + butyryl-CoA + H+ + NADH in the mitochondria. Fatty Acid Beta Oxidation (C6:1->C4:0), Mitochondrial, encoded by ECHS1 and HADH and ACAA2. PMID 20195903, 20490924, 17143551.
- butyryl-CoA + CoA + FAD + H2O + NAD+ => 2 acetyl-CoA + FADH2 + H+ + NADH in the mitochondria. Fatty Acid Beta Oxidation (C4->C2), Mitochondrial, encoded by ACADS and ECHS1 and HADH and ACAA2. PMID 20195903, 20490924, 17143551.
- CoA + FAD + H2O + hexanoyl-CoA + NAD+ => acetyl-CoA + butyryl-CoA + FADH2 + H+ + NADH in the mitochondria. Fatty Acid Beta Oxidation (C6->C4), Mitochondrial, encoded by ACADM and ECHS1 and HADH and ACAA2. PMID 20195903, 20490924, 17143551.
- H2O + hexanoyl-CoA => CoA + H+ + Hexanoate (N-C6:0) in the mitochondria. Acyl-Coenzyme A Hydrolase, Mitochondrial, no gene assigned. Closed in the default model.
- CoA + hexadecenoylcarnitine(9) <=> (2E)-hexadecenoyl-CoA + L-carnitine in the mitochondria. C161 Transport into the Mitochondria (EC 2.3.1.21), encoded by CPT2.
- (2E)-hexadecenoyl-CoA + 4 CoA + 3 FAD + 4 H2O + 4 NAD+ => 4 acetyl-CoA + 3 FADH2 + 4 H+ + 4 NADH + octanoyl-CoA in the mitochondria. Beta Oxidation Fatty Acid (EC 4.2.1.74), encoded by ACADM or ACADS.
- NADP+ + palmitoyl-CoA <=> (2E)-hexadecenoyl-CoA + H+ + NADPH in the mitochondria. Trans-Hexadec-2-Enoyl Coenzyme A Reductase (EC 1.3.1.38), encoded by PECR or MECR. PMID 12654921.
- CoA + octadecenoylcarnitine(5) <=> L-carnitine + oleoyl-CoA in the mitochondria. Transport of Octadecenoyl Coenzyme A into Mitochondrial Matrix (EC 2.3.1.21), encoded by CPT2. PMID 1528846, 1988962.
- CoA + Alpha-Linolenyl Carnitine <=> L-carnitine + linolenoyl-CoA in the mitochondria. Carnitine Transferase, encoded by CPT2.
- CoA + (9Z,12Z,15Z,18Z,21Z)-tetracosapentaenoylcarnitine <=> L-carnitine + (9Z,12Z,15Z,18Z,21Z)-tetracosapentaenoyl-CoA in the mitochondria. Carnitine Transferase, encoded by CPT2.
- CoA + (6Z,9Z,12Z,15Z,18Z)-tetracosapentaenoylcarnitine <=> L-carnitine + (6Z,9Z,12Z,15Z,18Z)-tetracosapentaenoyl-CoA in the mitochondria. Carnitine Transferase, encoded by CPT2.
- CoA + (9Z,12Z,15Z,18Z)-tetracosatetraenoylcarnitine <=> L-carnitine + (9Z,12Z,15Z,18Z)-tetracosatetraenoyl-CoA in the mitochondria. Carnitine Transferase (EC 3.6.1.15), encoded by CPT2.
- L-carnitine [mitochondria] + propanoyl-CoA [cytosol] <=> L-carnitine [cytosol] + propanoyl-CoA [mitochondria]. Active Transport, no gene assigned. PMID 12133002, 4475632, 5810070.
- L-carnitine + (2E)-hexadecenoyl-CoA <=> CoA + hexadecenoylcarnitine(9) in the cytosol. Carnitine O-Palmitoyltransferase (EC 2.3.1.21), encoded by CPT1A or CPT1C or CPT1B.
- hexadecenoylcarnitine(9) [cytosol] => hexadecenoylcarnitine(9) [mitochondria]. C161 Transport into the Mitochondria (EC 2.3.1.21), encoded by SLC25A20. Closed in the default model.
- L-carnitine + oleoyl-CoA => CoA + octadecenoylcarnitine(5) in the cytosol. Transport of Octadecenoyl Coenzyme A into Mitochondrial Matrix (EC 2.3.1.21), encoded by CPT1A or CPT1C or CPT1B. PMID 1988962. Closed in the default model.
- octadecenoylcarnitine(5) [cytosol] <=> octadecenoylcarnitine(5) [mitochondria]. C181 Transport into the Mitochondria (EC 2.3.1.21), encoded by SLC25A20. PMID 14598172.
- CoA + octadecenoylcarnitine(5) => L-carnitine + oleoyl-CoA in the cytosol. Carnitine Octadecenoyl Transferase, no gene assigned. PMID 21749716. Closed in the default model.
- L-carnitine + linolenoyl-CoA <=> CoA + Alpha-Linolenyl Carnitine in the cytosol. Carnitine O-Palmitoyltransferase (EC 2.3.1.21), encoded by CPT1A or CPT1C or CPT1B.
- Alpha-Linolenyl Carnitine [cytosol] <=> Alpha-Linolenyl Carnitine [mitochondria]. Transport into the Mitochondria (Carnitine), encoded by SLC25A20.
- decanoyl-CoA + L-carnitine <=> CoA + Decanoyl Carnitine in the cytosol. Production of Decanoylcarnitine, encoded by CPT1A or CPT1C or CPT1B. PMID 18767270, 18075239.
- Decanoyl Carnitine [cytosol] => Decanoyl Carnitine [extracellular]. Transport of Decanoyl Carnitine into Extra Cellular Space, no gene assigned. PMID 19720082. Closed in the default model.
- L-carnitine + Sebacoyl Coenzyme A => CoA + Sebacoyl Carnitine in the cytosol. Production of Sebacoylcarnitine, encoded by CPT1A or CPT1C or CPT1B. PMID 20173117. Closed in the default model.
- Sebacoyl Carnitine [peroxisome] <=> Sebacoyl Carnitine [cytosol]. Transport of Sebacoyl Carnitine into Cytosol, encoded by SLC25A20. PMID 18264800.
- Sebacoyl Carnitine [cytosol] => Sebacoyl Carnitine [extracellular]. Transport of Sebacoyl Carnitine into Extra Cellular Space, no gene assigned. PMID 6959231, 3119938. Closed in the default model.
- L-carnitine + (S)-hydroxydecanoyl-CoA <=> CoA + 3-Hydroxydecanoylcarnitine in the cytosol. Production of 3-Ohdecanoylcarnitinec, encoded by CPT1A or CPT1C or CPT1B. PMID 10657396, 15794660.
- 3-Hydroxydecanoylcarnitine [cytosol] => 3-Hydroxydecanoylcarnitine [extracellular]. Transport of 3-Hydroxydecanoyl Carnitine into Extra Cellular Space, no gene assigned. PMID 19720082. Closed in the default model.
- lauroyl-CoA + L-carnitine => CoA + Lauroyl Carnitine in the cytosol. Production of Dodecanoylcarnitine, encoded by CPT1A or CPT1C or CPT1B. PMID 12828998, 9498103, 3955080. Closed in the default model.
- Lauroyl Carnitine [cytosol] => Lauroyl Carnitine [extracellular]. Transport of Lauroyl Carnitine into Extra Cellular Space, no gene assigned. PMID 21463612, 12828998, 9498103, 20026021. Closed in the default model.
- L-carnitine + (S)-3-hydroxydodecanoyl-CoA <=> CoA + 3-Hydroxydodecanoylcarnitine in the cytosol. Production of 3-Ohdodecanoylcarnitinec, encoded by CPT1A or CPT1C or CPT1B. PMID 10657396, 15794660.
- 3-Hydroxydodecanoylcarnitine [cytosol] => 3-Hydroxydodecanoylcarnitine [extracellular]. Transport of 3-Hydroxydodecanoyl Carnitine into Extra Cellular Space, no gene assigned. PMID 15535801. Closed in the default model.
- L-carnitine + myristoyl-CoA => CoA + tetradecanoylcarnitine in the cytosol. Production of Myristoylcarnitine, encoded by CPT1A or CPT1C or CPT1B. PMID 19137688, 15653102, 12403251. Closed in the default model.
- L-carnitine + 3-Hydroxy Tetradecenoyl-7 Coenzyme A <=> CoA + 3-Hydroxy Tetradecenoyl-7-Carnitine in the cytosol. Production of 3-Hydroxytetradecenoyl Carnitine, encoded by CPT1A or CPT1C or CPT1B. PMID 21281499.
- 3-Hydroxy Tetradecenoyl-7-Carnitine [cytosol] => 3-Hydroxy Tetradecenoyl-7-Carnitine [extracellular]. Excretion of 3-Hydroxy Tetradecenoyl-7-Carnitine, no gene assigned. PMID 21281499. Closed in the default model.
- L-carnitine + Tetradecadienoyl Coenzyme A => CoA + Tetradecadienoyl Carnitine in the cytosol. Production of Tetradecadienoylcarnitine, encoded by CPT1A or CPT1C or CPT1B. PMID 11433098. Closed in the default model.
- Tetradecadienoyl Carnitine [cytosol] => Tetradecadienoyl Carnitine [extracellular]. Transport of Tetradecadienoyl Carnitine into Extra Cellular Space, no gene assigned. PMID 19720082. Closed in the default model.
- L-carnitine + 3-Hydroxy Trans5,8Tetradecadienoyl Coenzyme A <=> CoA + 3-Hydroxy Trans5,8Tetradecadienoyl Carnitine in the cytosol. Production of 3-Hydroxytetradeca Dienoyl Carnitine, encoded by CPT1A or CPT1C or CPT1B. PMID 21281499.
- 3-Hydroxy Trans5,8Tetradecadienoyl Carnitine [cytosol] => 3-Hydroxy Trans5,8Tetradecadienoyl Carnitine [extracellular]. Excretion of 3-Hydroxy Trans5,8Tetradecadienoyl Carnitine, no gene assigned. PMID 21281499. Closed in the default model.
- L-carnitine + (S)-3-hydroxytetradecanoyl-CoA <=> CoA + 3-Hydroxy-Tetradecanoyl Carnitine in the cytosol. Production of 3-Hydroxytetradecanoylcarnitine, encoded by CPT1A or CPT1C or CPT1B. PMID 15896654.
- 3-Hydroxy-Tetradecanoyl Carnitine [cytosol] => 3-Hydroxy-Tetradecanoyl Carnitine [extracellular]. Transport of 3-Hydroxy-Tetradecanoyl Carnitine into Extra Cellular Space, no gene assigned. PMID 20583174. Closed in the default model.
- L-carnitine + 3-Hydroxyhexadecenoyl Coenzyme A <=> CoA + 3-Hydroxyhexadecenoylcarnitine in the cytosol. Production of 3-Hydroxyhexadecenoylcarnitine, encoded by CPT1A or CPT1C or CPT1B. PMID 15794660.
- 3-Hydroxyhexadecenoylcarnitine [cytosol] => 3-Hydroxyhexadecenoylcarnitine [extracellular]. Transport of 3-Hydroxyhexadecenoyl Carnitine into Extra Cellular Space, no gene assigned. PMID 19720082. Closed in the default model.
- L-carnitine + 3-Hydroxy Trans7,10-Hexadecadienoyl Coenzyme A <=> CoA + 3-Hydroxy Trans7,10-Hexadecadienoyl Carnitine in the cytosol. Production of 3-Hydroxy Hexadecadienoyl Carnitine, encoded by CPT1A or CPT1C or CPT1B. PMID 21281499.
- 3-Hydroxy Trans7,10-Hexadecadienoyl Carnitine [cytosol] => 3-Hydroxy Trans7,10-Hexadecadienoyl Carnitine [extracellular]. Excretion of 3-Hydroxy Trans7,10-Hexadecadienoyl Carnitine, no gene assigned. PMID 21281499. Closed in the default model.
- L-carnitine + Hexadecanedioyl Coenzyme A <=> CoA + Hexadecanedioic Acid Mono-L-Carnitine Ester in the cytosol. Production of Hexadecanedioylcarnitine, encoded by CPT1A or CPT1C or CPT1B. PMID 20173117.
- Hexadecanedioic Acid Mono-L-Carnitine Ester [cytosol] => Hexadecanedioic Acid Mono-L-Carnitine Ester [extracellular]. Transport of Hexadecanedioic Acid Mono-L-Carnitine Ester into Extra Cellular Space, no gene assigned. PMID 2064600. Closed in the default model.
- L-carnitine + 3-Hydroxyhexadecanoyl Coenzyme A <=> CoA + 3-Hydroxyhexadecanoylcarnitine in the cytosol. Production of 3-Hydroxyhexadecanoylcarnitinec, encoded by CPT1A or CPT1C or CPT1B. PMID 15794660.
- 3-Hydroxyhexadecanoylcarnitine [cytosol] => 3-Hydroxyhexadecanoylcarnitine [extracellular]. Transport of 3-Hydroxyhexadecanoyl Carnitine into Extra Cellular Space, no gene assigned. PMID 19720082. Closed in the default model.
- L-carnitine + 3-Hydroxyoctadecadienoyl Coenzyme A <=> CoA + 3-Hydroxyoctadecadienoylcarnitine in the cytosol. Production of 3-Hydroxyoctadecadienoylcarnitine, encoded by CPT1A or CPT1C or CPT1B. PMID 15794660.
- 3-Hydroxyoctadecadienoylcarnitine [cytosol] => 3-Hydroxyoctadecadienoylcarnitine [extracellular]. Transport of 3-Hydroxyoctadecadienoyl Carnitine into Extra Cellular Space, no gene assigned. Closed in the default model.
- L-carnitine + (S)-3-Hydroxyoctadecanoyl Coenzyme A <=> CoA + 3-Hydroxyoctadecanoyl Carnitine in the cytosol. Production of 3-Hydroxyoctadecanoylcarnitine, encoded by CPT1A or CPT1C or CPT1B. PMID 7977144.
- 3-Hydroxyoctadecanoyl Carnitine [cytosol] => 3-Hydroxyoctadecanoyl Carnitine [extracellular]. Transport of 3-Hydroxyoctadecanoyl Carnitine into Extra Cellular Space, no gene assigned. PMID 19720082. Closed in the default model.
- L-carnitine + (R)-3-hydroxybutanoyl-CoA <=> CoA + 3-Hydroxy Butyryl Carnitine in the cytosol. Production of 3-Hydroxybytyryl Carnitinec, encoded by CPT1A or CPT1C or CPT1B. PMID 17442642.
- 3-Hydroxy Butyryl Carnitine [cytosol] => 3-Hydroxy Butyryl Carnitine [extracellular]. Transport of 3-Hydroxy Butyryl Carnitine into Extra Cellular Space, no gene assigned. PMID 20157782, 17347912, 11489939. Closed in the default model.
- L-carnitine + isovaleryl-CoA <=> CoA + Isovaleryl Carnitine in the cytosol. Production of Isovalerylcarnitine, encoded by CPT1A or CPT1C or CPT1B. PMID 20807522, 20591710.
- Isovaleryl Carnitine [cytosol] => Isovaleryl Carnitine [extracellular]. Transport of Isovaleryl Carnitine into the Extra Cellular Space, no gene assigned. PMID 19720082. Closed in the default model.
- L-carnitine + tiglyl-CoA <=> CoA + Tiglyl Carnitine in the cytosol. Production of Tiglylcarnitine, encoded by CPT1A or CPT1C or CPT1B. PMID 8930414, 14518824.
- Tiglyl Carnitine [cytosol] => Tiglyl Carnitine [extracellular]. Transport of Tiglyl Carnitine into the Extra Cellular Fluid, no gene assigned. PMID 20157782. Closed in the default model.
- hexanoyl-CoA + L-carnitine => CoA + Hexanoyl Carnitine in the cytosol. Production of Hexanoylcarnitine, encoded by CPT1A or CPT1C or CPT1B. PMID 8214594, 8496747, 8491807. Closed in the default model.
- Hexanoyl Carnitine [cytosol] => Hexanoyl Carnitine [extracellular]. Transport of Hexanoyl Carnitine into the Extra Cellular Fluid, no gene assigned. PMID 19720082. Closed in the default model.
- L-carnitine + Adipoyl Coenzyme A => CoA + Adipoyl Carnitine in the cytosol. Production of Adipoylcarnitine, encoded by CPT1A or CPT1C or CPT1B. Closed in the default model.
- Adipoyl Carnitine [peroxisome] <=> Adipoyl Carnitine [cytosol]. Transport of Adipoyl Carnitine into Cytosol, encoded by SLC25A20. PMID 18264800.
- Adipoyl Carnitine [cytosol] => Adipoyl Carnitine [extracellular]. Transport of Adipoyl Carnitine into the Extra Cellular Fluid, no gene assigned. PMID 19720082. Closed in the default model.
- L-carnitine + Suberyl Coenzyme A => CoA + Suberyl Carnitine in the cytosol. Production of Suberylcarnitine, encoded by CPT1A or CPT1C or CPT1B. Closed in the default model.
- Suberyl Carnitine [cytosol] => Suberyl Carnitine [extracellular]. Transport of Suberyl Carnitine into the Extra Cellular Space, no gene assigned. PMID 6959231. Closed in the default model.
- Suberyl Carnitine [peroxisome] <=> Suberyl Carnitine [cytosol]. Transport of Suberyl Carnitine into Cytosol, encoded by SLC25A20. PMID 18264800.
- L-carnitine + Dodecanedioyl Coenzyme A => CoA + Dodecanedioyl Carnitine in the cytosol. Formation of Dodecanedioyl Carnitine, encoded by CPT1A or CPT1C or CPT1B. PMID 16146704. Closed in the default model.
- Dodecanedioyl Carnitine [cytosol] => Dodecanedioyl Carnitine [extracellular]. Excretion of Dodecanedioyl Carnitine, no gene assigned. PMID 16146704. Closed in the default model.
- Dodecanedioyl Carnitine [peroxisome] <=> Dodecanedioyl Carnitine [cytosol]. Transport of Dodecanedioyl Carnitine into Cytosol, encoded by SLC25A20. PMID 18264800.
- L-carnitine + malonyl-CoA => CoA + Malonyl Carnitine in the cytosol. Malonylcoa->Malonylcarnitine, encoded by CPT1A or CPT1C or CPT1B. PMID 12651823, 18192268. Closed in the default model.
- Malonyl Carnitine [cytosol] => Malonyl Carnitine [extracellular]. Transport of Malonyl Carnitine into Extra Cellular Space, no gene assigned. PMID 19720082. Closed in the default model.
- L-carnitine + succinyl-CoA <=> CoA + Succinyl Carnitine in the cytosol. Succ->C4Dcc, encoded by CPT1A or CPT1C or CPT1B. PMID 15060085.
- Succinyl Carnitine [peroxisome] <=> Succinyl Carnitine [cytosol]. Transport of Succinyl Carnitine into Cytosol, encoded by SLC25A20. PMID 18264800.
- Succinyl Carnitine [cytosol] => Succinyl Carnitine [extracellular]. Transport of Succinyl Carnitine into the Extra Cellular Space, no gene assigned. PMID 9266369. Closed in the default model.
- H+ + L-carnitine + glutaryl-CoA <=> CoA + Glutaryl Carnitine in the cytosol. Production of Glutaryl Carnitine, encoded by CPT1A or CPT1C or CPT1B. PMID 16602100.
- Glutaryl Carnitine [cytosol] => Glutaryl Carnitine [extracellular]. Transport of Glutaryl Carnitine into the Extra Cellular Fluid, no gene assigned. PMID 19720082. Closed in the default model.
- L-carnitine + 3-Hydroxyisovaleryl Coenzyme A <=> CoA + 3-Hydroxy-Isovaleryl Carnitine in the cytosol. (3-Hydroxyisovalerylcoa->3-Hydroxyisovalerylcarnitine), encoded by CPT1A or CPT1C or CPT1B. PMID 8582058.
- 3-Hydroxy-Isovaleryl Carnitine [cytosol] => 3-Hydroxy-Isovaleryl Carnitine [extracellular]. Transport of 3-Hydroxy-Isovaleryl Carnitine into Extra Cellular Space, no gene assigned. PMID 19720082. Closed in the default model.
- L-carnitine + 11-Octadecenoyl Coenzyme A <=> CoA + 11-Octadecenoyl Carnitine in the cytosol. Transport of 11-Octadecenoyl Carnitine into the Mitochondrial Matrix, encoded by CPT1A or CPT1C or CPT1B.
- 11-Octadecenoyl Carnitine [cytosol] <=> 11-Octadecenoyl Carnitine [mitochondria]. Transport of 11-Octadecenoyl Carnitine into the Mitochondrial Matrix, encoded by SLC25A20.
- CoA + 11-Octadecenoyl Carnitine <=> L-carnitine + 11-Octadecenoyl Coenzyme A in the mitochondria. Transport of 11-Octadecenoyl Carnitine into the Mitochondrial Matrix, encoded by CPT2.
- 5 CoA + 4 FAD + 5 H2O + 5 NAD+ + 11-Octadecenoyl Coenzyme A => 5 acetyl-CoA + 4 FADH2 + 5 H+ + 5 NADH + octanoyl-CoA in the mitochondria. Beta Oxidation Fatty Acid (EC 4.2.1.74), encoded by ACADM or ACADS.
- CoA + FAD + H2O + NAD+ + 11-Octadecenoyl Coenzyme A => acetyl-CoA + FADH2 + H+ + NADH + palmitoleoyl-CoA in the mitochondria. Fatty Acid Beta Oxidation (C18:1->C16:1), Mitochondrial, encoded by ACADVL and HADHA and HADHB. PMID 20195903, 20490924, 17143551.
- 4 CoA + 3 FAD + 4 H2O + 4 NAD+ + palmitoleoyl-CoA => 4 acetyl-CoA + 3 FADH2 + 4 H+ + 4 NADH + octanoyl-CoA in the mitochondria. Beta Oxidation Fatty Acid (EC 4.2.1.74), encoded by ACADM or ACADS.
- CoA + FAD + H2O + NAD+ + palmitoleoyl-CoA => acetyl-CoA + FADH2 + H+ + NADH + 7-Tetradecenoyl Coenzyme A in the mitochondria. Fatty Acid Beta Oxidation (C16:1->C14:1), Mitochondrial, encoded by ACADVL and HADHA and HADHB. PMID 20195903, 20490924, 17143551.
- CoA + FAD + H2O + NAD+ + 7-Tetradecenoyl Coenzyme A => acetyl-CoA + FADH2 + H+ + NADH + 5-Dodecenoyl Coenzyme A in the mitochondria. Fatty Acid Beta Oxidation (C14:1->C12:1), Mitochondrial, encoded by ACADVL and HADHA and HADHB. PMID 20195903, 20490924, 17143551.
- CoA + FAD + H2O + NAD+ + 5-Dodecenoyl Coenzyme A => acetyl-CoA + FADH2 + H+ + NADH + trans-3-decenoyl-CoA in the mitochondria. Fatty Acid Beta Oxidation (C12:1->C10:1), Mitochondrial, encoded by ACADM and ECHS1 and HADH and ACAA2. PMID 20195903, 20490924, 17143551.
- FAD + H2O + 7-Tetradecenoyl Coenzyme A => FADH2 + 3-Hydroxy Tetradecenoyl-7 Coenzyme A in the mitochondria. Fatty Acid Beta Oxidation (C14:1->C14:1Oh), Mitochondrial, encoded by ACADVL and HADHA. PMID 21281499.
- 3-Hydroxy Tetradecenoyl-7 Coenzyme A [mitochondria] <=> 3-Hydroxy Tetradecenoyl-7 Coenzyme A [cytosol]. Transport of 3-Hydroxytetradecenoyl Coenzyme A from Mitochondria into Cytosol, encoded by DBI. PMID 20511713, 11859412, 16908521, 8001684.
- FAD + H2O + palmitoleoyl-CoA => FADH2 + 3-Hydroxyhexadecenoyl Coenzyme A in the mitochondria. Production of 3-Hydroxyhexadecenoylcoa, encoded by ACADVL and HADHA. PMID 9510849, 10657369.
- 3-Hydroxyhexadecenoyl Coenzyme A [mitochondria] <=> 3-Hydroxyhexadecenoyl Coenzyme A [cytosol]. Transport of 3-Hydroxyhexadecenoylcoa from Mitochondria into the Cytosol, encoded by DBI. PMID 20511713, 11859412, 16908521, 8001684.
- 5 CoA + 2 FAD + 5 H2O + linolenoyl-CoA + 5 NAD+ => 5 acetyl-CoA + 2 FADH2 + 5 H+ + 5 NADH + octanoyl-CoA in the mitochondria. Beta Oxidation of Fatty Acid (EC 4.2.1.74), encoded by ACADM or ACADS.
- CoA + FAD + H2O + linolenoyl-CoA + NAD+ => acetyl-CoA + FADH2 + H+ + NADH + 7,10,13-Hexadecatrienoyl Coenzyme A in the mitochondria. Fatty Acid Beta Oxidation (C18:3->C16:3), Mitochondrial, encoded by ACADVL and HADHA and HADHB. PMID 20195903, 20490924, 17143551.
- CoA + FAD + H2O + NAD+ + 7,10,13-Hexadecatrienoyl Coenzyme A => acetyl-CoA + FADH2 + H+ + NADH + 5,8,11-Tetradecatrienoyl Coenzyme A in the mitochondria. Fatty Acid Beta Oxidation (C16:3->C14:3), Mitochondrial, encoded by ACADVL and HADHA and HADHB. PMID 20195903, 20490924, 17143551.
- CoA + FAD + H2O + NAD+ + 5,8,11-Tetradecatrienoyl Coenzyme A => acetyl-CoA + FADH2 + H+ + NADH + 3,6,9-Dodecatrienoyl Coenzyme A in the mitochondria. Fatty Acid Beta Oxidation (C14:3->C12:3), Mitochondrial, encoded by ACADVL and HADHA and HADHB. PMID 20195903, 20490924, 17143551.
- 3,6,9-Dodecatrienoyl Coenzyme A => 2,6,9-Dodecatrienoyl Coenzyme A in the mitochondria. Isomerization (C12:3), Mitochondrial, encoded by ECI1. PMID 15351645.
- CoA + H2O + NAD+ + 2,6,9-Dodecatrienoyl Coenzyme A => acetyl-CoA + H+ + NADH + 4,7-Decadienoyl Coenzyme A in the mitochondria. Fatty Acid Beta Oxidation (C12:3->C10:2), Mitochondrial, encoded by ECHS1 and HADH and ACAA2. PMID 20195903, 20490924, 17143551.
- FAD + 4,7-Decadienoyl Coenzyme A => FADH2 + 2,4,7-Decatrienoyl Coenzyme A in the mitochondria. Fatty Acid Beta Oxidation (C10:2->C10:3), Mitochondrial, encoded by ACADM. PMID 15337167.
- H+ + NADPH + 2,4,7-Decatrienoyl Coenzyme A => NADP+ + 3,7-Decadienoyl Coenzyme A in the mitochondria. Fatty Acid Beta Oxidation (C10:3->C10:2), Mitochondrial, encoded by DECR1. PMID 7818482.
- 3,7-Decadienoyl Coenzyme A => 2,7-Decadienoyl Coenzyme A in the mitochondria. Isomerization (C10:2), Mitochondrial, encoded by ECI1. PMID 15351645.
- CoA + H2O + NAD+ + 2,7-Decadienoyl Coenzyme A => acetyl-CoA + H+ + NADH + 5-Octenoyl Coenzyme A in the mitochondria. Fatty Acid Beta Oxidation (C10:2->C8:1), Mitochondrial, encoded by ECHS1 and HADH and ACAA2. PMID 20195903, 20490924, 17143551.
- CoA + FAD + H2O + NAD+ + 5-Octenoyl Coenzyme A => acetyl-CoA + FADH2 + H+ + NADH + 3-Hexenoyl Coenzyme A in the mitochondria. Fatty Acid Beta Oxidation (C8:1->C6:1), Mitochondrial, encoded by ACADM and ECHS1 and HADH and ACAA2. PMID 20195903, 20490924, 17143551.
- 3-Hexenoyl Coenzyme A => (2E)-hexenoyl-CoA in the mitochondria. Isomerization (C6:1), Mitochondrial, encoded by ECI1. PMID 15351645.
- H2O + 7,10,13-Hexadecatrienoyl Coenzyme A => CoA + H+ + (Z,Z,Z)-7,10,13-Hexadecatrienoic Acid in the mitochondria. Hydrolysis of 7, 10, 13-Hexadecatrienoylcoa to 7, 10, 13-Hexadecatrienoic Acid (EC 3.1.2.2), encoded by ACOT7 or ACOT8 or ACOT13 or ACOT2. PMID 11755680. Closed in the default model.
- 5 CoA + 4 FAD + 5 H2O + 5 NAD+ + oleoyl-CoA => 5 acetyl-CoA + 4 FADH2 + 5 H+ + 5 NADH + octanoyl-CoA in the mitochondria. Beta Oxidation Fatty Acid (EC 4.2.1.74), encoded by ACADM or ACADS.
- ATP + CoA + Phytanate <=> AMP + phytanoyl-CoA + PPi in the cytosol. Fatty-Acid- Coenzyme A Ligase (EC 6.2.1.3), encoded by SLC27A2.
- ATP + CoA + butyrate => AMP + butyryl-CoA + PPi in the mitochondria. Fatty-Acid- Coenzyme A Ligase (Butanoate), Mitochondrial (EC 6.2.1.2), encoded by ACSM1. PMID 11470804, 3297476. Closed in the default model.
- 7 CoA + 7 FAD + 7 H2O + heptadecanoyl-CoA + 7 NAD+ => 7 acetyl-CoA + 7 FADH2 + 7 H+ + 7 NADH + propanoyl-CoA in the mitochondria. Beta Oxidation of Long Chain Fatty Acid (Odd Chain) (EC 1.3.99.3), encoded by ACADM. PMID 2565344.
- 5 CoA + 3 FAD + 5 H2O + linoleoyl-CoA + 5 NAD+ => 5 acetyl-CoA + 3 FADH2 + 5 H+ + 5 NADH + octanoyl-CoA in the mitochondria. Beta Oxidation of Fatty Acid (EC 4.2.1.74), encoded by ACADM or ACADS.
- (6Z,9Z)-octadecadienoyl-CoA + 5 CoA + 3 FAD + 5 H2O + 5 NAD+ => 5 acetyl-CoA + 3 FADH2 + 5 H+ + 5 NADH + octanoyl-CoA in the mitochondria. Beta Oxidation of Fatty Acid (EC 4.2.1.74), encoded by ACADM or ACADS.
- CoA + eicosanoyl-CoA + FAD + H2O + NAD+ => acetyl-CoA + FADH2 + H+ + NADH + stearoyl-CoA in the mitochondria. Beta Oxidation of Long Chain Fatty Acid (EC 4.2.1.74), encoded by ACADM or ACADS.
- CoA + FAD + H2O + NAD+ + stearoyl-CoA => acetyl-CoA + FADH2 + H+ + NADH + palmitoyl-CoA in the mitochondria. Beta Oxidation of Long Chain Fatty Acid (EC 1.3.99.3), encoded by ACADM or ACADS. PMID 2565344, 3035565.
- 7 CoA + 7 FAD + 7 H2O + 7 NAD+ + palmitoyl-CoA => 8 acetyl-CoA + 7 FADH2 + 7 H+ + 7 NADH in the mitochondria. Beta Oxidation of Long Chain Fatty Acid (EC 1.3.99.3), encoded by ACADM or ACADS. PMID 2565344, 3035565.
- 4 CoA + 4 FAD + 4 H2O + 4 NAD+ + palmitoyl-CoA => 4 acetyl-CoA + 4 FADH2 + 4 H+ + 4 NADH + octanoyl-CoA in the mitochondria. Beta Oxidation of Long Chain Fatty Acid (EC 4.2.1.74), encoded by ACADM or ACADS.
- palmitoyl-CoA + ubiquinone => (2E)-hexadecenoyl-CoA + ubiquinol in the mitochondria. Palmitoyl Coenzyme A:Oxygen 2-Oxidoreductase (EC 1.3.99.3), encoded by ACADVL or ACOX3 or ACADL or ACADM or ACOX1. PMID 17603022, 1774065, 3597357, 6240978, 7876265. Closed in the default model.
- CoA + FAD + H2O + NAD+ + palmitoyl-CoA => acetyl-CoA + FADH2 + H+ + myristoyl-CoA + NADH in the mitochondria. Fatty Acid Beta Oxidation (C16->C14), Mitochondrial, encoded by ACADVL and HADHA and HADHB. PMID 20195903, 20490924, 17143551.
- 6 CoA + 6 FAD + 6 H2O + myristoyl-CoA + 6 NAD+ => 7 acetyl-CoA + 6 FADH2 + 6 H+ + 6 NADH in the mitochondria. Beta Oxidation of Long Chain Fatty Acid (EC 1.3.99.3), encoded by ACADM or ACADS. PMID 2565344.
- myristoyl-CoA + NADP+ <=> (2E)-tetradecenoyl-CoA + H+ + NADPH in the mitochondria. Trans-Tetradec-2-Enoyl Coenzyme A Reductase (EC 1.3.1.38), encoded by PECR or MECR. PMID 12654921.
- myristoyl-CoA + ubiquinone => (2E)-tetradecenoyl-CoA + ubiquinol in the mitochondria. Acyl-CoA Oxidase (EC 1.3.3.6), encoded by ACOX3 or ACOX1. PMID 17603022, 1774065, 3597357, 6240978, 7876265. Closed in the default model.
- CoA + FAD + H2O + myristoyl-CoA + NAD+ => acetyl-CoA + FADH2 + H+ + lauroyl-CoA + NADH in the mitochondria. Fatty Acid Beta Oxidation (C14->C12), Mitochondrial, encoded by ACADVL and HADHA and HADHB. PMID 20195903, 20490924, 17143551.
- lauroyl-CoA + NADP+ => (2E)-dodecenoyl-CoA + H+ + NADPH in the mitochondria. Trans-Dodec-2-Enoyl Coenzyme A Reductase (EC 1.3.1.38), encoded by PECR or MECR. PMID 12654921. Closed in the default model.
- lauroyl-CoA + ubiquinone => (2E)-dodecenoyl-CoA + ubiquinol in the mitochondria. Acyl-CoA Oxidase (EC 1.3.3.6), encoded by ACOX3 or ACOX1. PMID 17603022, 1774065, 3597357, 6240978, 7876265. Closed in the default model.
- CoA + FAD + H2O + lauroyl-CoA + NAD+ => acetyl-CoA + decanoyl-CoA + FADH2 + H+ + NADH in the mitochondria. Fatty Acid Beta Oxidation (C12->C10), Mitochondrial, encoded by ACADM and ECHS1 and HADH and ACAA2. PMID 20195903, 20490924, 17143551.
- decanoyl-CoA + NADP+ <=> (2E)-decenoyl-CoA + H+ + NADPH in the mitochondria. Trans-Dec-2-Enoyl Coenzyme A Reductase (EC 1.3.1.38), encoded by PECR or MECR. PMID 12654921.
- (2E)-decenoyl-CoA + CoA + H2O + NAD+ => acetyl-CoA + H+ + NADH + octanoyl-CoA in the mitochondria. Fatty Acid Beta Oxidation (C10:1->C8), Mitochondrial, encoded by ECHS1 and HADH and ACAA2. PMID 20195903, 20490924, 17143551.
- decanoyl-CoA + ubiquinone => (2E)-decenoyl-CoA + ubiquinol in the mitochondria. Acyl-CoA Oxidase (EC 1.3.3.6), encoded by ACOX3 or ACOX1. PMID 17603022, 1774065, 3597357, 6240978, 7876265. Closed in the default model.
- decanoyl-CoA + FAD + H2O => (S)-hydroxydecanoyl-CoA + FADH2 in the mitochondria. Fatty Acid Beta Oxidation (C10->Ohc10), Mitochondrial, encoded by ACADM and ECHS1. PMID 1730577, 1912723, 7318031.
- (S)-hydroxydecanoyl-CoA [mitochondria] <=> (S)-hydroxydecanoyl-CoA [cytosol]. Transport of (S)-3-Hydroxydecanoyl Coenzyme A from Mitochondria into the Cytosol, encoded by DBI. PMID 20511713, 11859412, 16908521, 8001684.
- CoA + decanoyl-CoA + FAD + H2O + NAD+ => acetyl-CoA + FADH2 + H+ + NADH + octanoyl-CoA in the mitochondria. Fatty Acid Beta Oxidation (C10->C8), Mitochondrial, encoded by ACADM and ECHS1 and HADH and ACAA2. PMID 20195903, 20490924, 17143551.
- FAD + H2O + lauroyl-CoA => (S)-3-hydroxydodecanoyl-CoA + FADH2 in the mitochondria. Fatty Acid Beta Oxidation (C12->Ohc12), Mitochondrial, encoded by ACADM and ECHS1. PMID 1730577.
- (S)-3-hydroxydodecanoyl-CoA [mitochondria] <=> (S)-3-hydroxydodecanoyl-CoA [cytosol]. Transport of (S)-3-Hydroxydodecanoyl Coenzyme A from Mitochondria into the Cytosol, encoded by DBI. PMID 20511713, 11859412, 16908521, 8001684.
- FAD + H2O + myristoyl-CoA => (S)-3-hydroxytetradecanoyl-CoA + FADH2 in the mitochondria. Fatty Acid Beta Oxidation (C14->C14Oh), Mitochondrial, encoded by ACADVL and HADHA. PMID 11427448.
- (S)-3-hydroxytetradecanoyl-CoA [mitochondria] <=> (S)-3-hydroxytetradecanoyl-CoA [cytosol]. Transport of (S)-3-Hydroxytetradecanoyl Coenzyme A from Mitochondria into the Cytosol, encoded by DBI. PMID 20511713, 11859412, 16908521, 8001684.

Subsystem: Fatty acid oxidation